Phenylalanine metabolism - Burkholderia pseudomallei HBPUB10134a
KEGG pathway bpsh00360
Organism: Burkholderia pseudomallei HBPUB10134a (Prokaryotes > Bacteria > Betaproteobacteria > Burkholderia)
Derived from the reference map by orthology, which does not show that the pathway is active here.
Class: Metabolism > Amino acid metabolism

## Phenylacetate degradation, phenylaxetate => acetyl-CoA/succinyl-CoA (module M00878, partly present)
(1) Phenylacetic acid => Phenylacetyl-CoA. ATP + Phenylacetic acid + CoA <=> AMP + Diphosphate + Phenylacetyl-CoA (R02539, EC 6.2.1.30). Catalysed by phenylacetate-CoA ligase: paaF (DR55_1463).
(2) Phenylacetyl-CoA => 2-(1,2-Epoxy-1,2-dihydrophenyl)acetyl-CoA. Phenylacetyl-CoA + Oxygen + NADPH + H+ <=> 2-(1,2-Epoxy-1,2-dihydrophenyl)acetyl-CoA + H2O + NADP+ (R09838, EC 1.14.13.149). Catalysed by ring-1,2-phenylacetyl-CoA epoxidase subunit PaaA: DR55_1261; ring-1,2-phenylacetyl-CoA epoxidase subunit PaaB: DR55_1260; ring-1,2-phenylacetyl-CoA epoxidase subunit PaaC: DR55_1259; ring-1,2-phenylacetyl-CoA epoxidase subunit PaaD: paaJ (DR55_1258); ring-1,2-phenylacetyl-CoA epoxidase subunit PaaE: DR55_1257.
(3) 2-(1,2-Epoxy-1,2-dihydrophenyl)acetyl-CoA <=> 2-Oxepin-2(3H)-ylideneacetyl-CoA (R09837, EC 5.3.3.18). Catalysed by 2-(1,2-epoxy-1,2-dihydrophenyl)acetyl-CoA isomerase: paaB (DR55_1465).
(4) 2-Oxepin-2(3H)-ylideneacetyl-CoA => 3-Oxo-5,6-dehydrosuberyl-CoA semialdehyde. Reaction R09836. No gene is listed for this step.
(5) 3-Oxo-5,6-dehydrosuberyl-CoA semialdehyde => 3-Oxo-5,6-dehydrosuberyl-CoA. Reaction R09820. No gene is listed for this step.
(6) 3-Oxo-5,6-dehydrosuberyl-CoA => 5-Carboxy-2-pentenoyl-CoA. 3-Oxo-5,6-dehydrosuberyl-CoA + CoA <=> 5-Carboxy-2-pentenoyl-CoA + Acetyl-CoA (R09839, EC 2.3.1.223). Catalysed by 2-(1,2-epoxy-1,2-dihydrophenyl)acetyl-CoA isomerase: paaB.
(7) 5-Carboxy-2-pentenoyl-CoA => (3S)-3-Hydroxyadipyl-CoA. 5-Carboxy-2-pentenoyl-CoA + H2O <=> (3S)-3-Hydroxyadipyl-CoA (R06942, EC 4.2.1.17). Catalysed by enoyl-CoA hydratase: DR55_1468.
(8) (3S)-3-Hydroxyadipyl-CoA => 3-Oxoadipyl-CoA. Reaction R06941. No gene is listed for this step.
(9) 3-Oxoadipyl-CoA => Succinyl-CoA. Reaction R00829. No gene is listed for this step.

## Further reactions
- trans-Cinnamate => cis-3-(3-Carboxyethenyl)-3,5-cyclohexadiene-1,2-diol. trans-Cinnamate + Oxygen + NADH + H+ <=> cis-3-(3-Carboxyethenyl)-3,5-cyclohexadiene-1,2-diol + NAD+ (R06783, EC 1.14.12.19). Catalysed by 3-phenylpropionate/trans-cinnamate dioxygenase ferredoxin reductase component: DR55_4430; 3-phenylpropionate/trans-cinnamate dioxygenase ferredoxin component: DR55_4442.
- trans-3-Hydroxycinnamate => trans-2,3-Dihydroxycinnamate. trans-3-Hydroxycinnamate + Oxygen + NADH + H+ <=> trans-2,3-Dihydroxycinnamate + H2O + NAD+ (R06787, EC 1.14.13.127). Catalysed by 3-(3-hydroxy-phenyl)propionate hydroxylase: DR55_1776.
- 4-Hydroxy-2-oxopentanoate => Acetaldehyde. Acetaldehyde + Pyruvate <=> 4-Hydroxy-2-oxopentanoate (R00750, EC 4.1.3.39). Catalysed by 4-hydroxy 2-oxovalerate aldolase: dmpG (DR55_5932).
- Acetaldehyde <=> Acetyl-CoA. Acetaldehyde + CoA + NAD+ <=> Acetyl-CoA + NADH + H+ (R00228, EC 1.2.1.10). Catalysed by acetaldehyde dehydrogenase: DR55_5931.
- 3-(3-Hydroxyphenyl)propanoic acid => 3-(2,3-Dihydroxyphenyl)propanoate. 3-(3-Hydroxyphenyl)propanoic acid + Oxygen + NADH + H+ <=> 3-(2,3-Dihydroxyphenyl)propanoate + H2O + NAD+ (R06786, EC 1.14.13.127). Catalysed by 3-(3-hydroxy-phenyl)propionate hydroxylase: DR55_1776.
- Phenylpropanoate => cis-3-(Carboxy-ethyl)-3,5-cyclo-hexadiene-1,2-diol. Phenylpropanoate + Oxygen + NADH + H+ <=> cis-3-(Carboxy-ethyl)-3,5-cyclo-hexadiene-1,2-diol + NAD+ (R06782, EC 1.14.12.19). Catalysed by 3-phenylpropionate/trans-cinnamate dioxygenase ferredoxin reductase component: DR55_4430; 3-phenylpropionate/trans-cinnamate dioxygenase ferredoxin component: DR55_4442.
- Phenylacetyl-CoA => Phenylacetic acid. Phenylacetyl-CoA + H2O <=> Phenylacetic acid + CoA (R09840, EC 3.1.2.-). Catalysed by acyl-CoA thioesterase: paaD (DR55_1464).
- Phenylpyruvate <=> L-Phenylalanine. L-Phenylalanine + 2-Oxoglutarate <=> Phenylpyruvate + L-Glutamate (R00694, EC 2.6.1.57, 2.6.1.9). Catalysed by histidinol-phosphate aminotransferase: hisC (DR55_1364), DR55_2816, hisC (DR55_560); aromatic-amino-acid transaminase: tyrB (DR55_4531), DR55_4984, tyrB (DR55_5534).
- D-Phenylalanine => Phenylpyruvate. D-Phenylalanine + H2O + Quinone <=> Phenylpyruvate + Ammonia + Hydroquinone (R01374, EC 1.4.5.1). Catalysed by D-amino-acid dehydrogenase: DR55_2013, DR55_5208.
- Phenylpyruvate => 2-Hydroxyphenylacetate. Phenylpyruvate + Oxygen <=> 2-Hydroxyphenylacetate + CO2 (R01372, EC 1.13.11.27). Catalysed by 4-hydroxyphenylpyruvate dioxygenase: hppD (DR55_1252).
- Phenylacetaldehyde <=> Phenylacetic acid. Phenylacetaldehyde + NAD+ + H2O <=> Phenylacetic acid + NADH + H+ (R02536, EC 1.2.1.39). Catalysed by phenylacetaldehyde dehydrogenase: DR55_1021, feaB (DR55_4468).
- D-Phenylalanine <=> Phenylpyruvate. D-Phenylalanine + 2-Oxoglutarate <=> Phenylpyruvate + D-Glutamate (R01582, EC 2.6.1.21). Catalysed by D-alanine transaminase: DR55_675.
- 2-Phenylacetamide => Phenylacetic acid. 2-Phenylacetamide + H2O <=> Phenylacetic acid + Ammonia (R02540, EC 3.5.1.4). Catalysed by amidase: DR55_1214, DR55_3426, DR55_4425, DR55_5419.
- L-Phenylalanine => N-Acetyl-L-phenylalanine. Acetyl-CoA + L-Phenylalanine <=> CoA + N-Acetyl-L-phenylalanine (R00693, EC 2.3.1.53). Catalysed by L-phenylalanine/L-methionine N-acetyltransferase: DR55_5416, DR55_5417.
- L-Phenylalanine => 2-Phenylacetamide. L-Phenylalanine + Oxygen <=> 2-Phenylacetamide + CO2 (R00698, EC 1.11.1.21). Catalysed by catalase-peroxidase: katG (DR55_1653).
- L-Phenylalanine => L-Tyrosine. Tetrahydrobiopterin + L-Phenylalanine + Oxygen <=> Dihydrobiopterin + L-Tyrosine + H2O (R01795, EC 1.14.16.1). Catalysed by phenylalanine-4-hydroxylase: phhA (DR55_1081).
